One subsystem of AGORA2 Escherichia coli O104 H4 str H112180282, a genome-scale metabolic model of Escherichia coli O104 H4 str H112180282, version 2.01: 1159 reactions (part 2 of 6).

reaction | equation | compartment | EC | gene rule | PMID
L-alanyl-L-glutamine transport via ABC system, periplasmatic | L-alanyl-L-glutamine [periplasm] + ATP [cytosol] + H2O [cytosol] => ADP [cytosol] + L-alanyl-L-glutamine [cytosol] + H+ [cytosol] + phosphate [cytosol] | several | - | - | -
L-alanyl-L-glutamate diffusion extracellular to periplasm | L-alanyl-L-glutamate [extracellular space] <=> L-alanyl-L-glutamate [periplasm] | several | - | - | -
L-alanyl-L-glutamate transport via ABC system, periplasmatic | L-alanyl-L-glutamate [periplasm] + ATP [cytosol] + H2O [cytosol] => ADP [cytosol] + L-alanyl-L-glutamate [cytosol] + H+ [cytosol] + phosphate [cytosol] | several | - | - | -
L-alanylglycine diffusion extracellular to periplasm | L-alanylglycine [extracellular space] <=> L-alanylglycine [periplasm] | several | - | - | -
L-alanylglycine transport via ABC system, periplasmatic | L-alanylglycine [periplasm] + ATP [cytosol] + H2O [cytosol] => ADP [cytosol] + L-alanylglycine [cytosol] + H+ [cytosol] + phosphate [cytosol] | several | - | - | -
L-alanyl-L-histidine diffusion extracellular to periplasm | L-alanyl-L-histidine [extracellular space] <=> L-alanyl-L-histidine [periplasm] | several | - | - | -
L-alanyl-L-histidine transport via ABC system, periplasmatic | L-alanyl-L-histidine [periplasm] + ATP [cytosol] + H2O [cytosol] => ADP [cytosol] + L-alanyl-L-histidine [cytosol] + H+ [cytosol] + phosphate [cytosol] | several | - | - | -
L-alanyl-L-leucine diffusion extracellular to periplasm | L-alanyl-L-leucine [extracellular space] <=> L-alanyl-L-leucine [periplasm] | several | - | - | -
L-alanyl-L-leucine transport via ABC system, periplasmatic | L-alanyl-L-leucine [periplasm] + ATP [cytosol] + H2O [cytosol] => ADP [cytosol] + L-alanyl-L-leucine [cytosol] + H+ [cytosol] + phosphate [cytosol] | several | - | - | -
L-alanyl-L-threonine diffusion extracellular to periplasm | L-alanyl-L-threonine [extracellular space] <=> L-alanyl-L-threonine [periplasm] | several | - | - | -
L-alanyl-L-threonine transport via ABC system, periplasmatic | L-alanyl-L-threonine [periplasm] + ATP [cytosol] + H2O [cytosol] => ADP [cytosol] + L-alanyl-L-threonine [cytosol] + H+ [cytosol] + phosphate [cytosol] | several | - | - | -
D-alanine diffusion extracellular to periplasm | D-alanine [extracellular space] <=> D-alanine [periplasm] | several | - | - | -
D-Alanine Transport via Proton Symport, periplasmatic | D-alanine [periplasm] + H+ [periplasm] <=> D-alanine [cytosol] + H+ [cytosol] | several | - | - | -
L-alanine diffusion extracellular to periplasm | L-alanine [extracellular space] <=> L-alanine [periplasm] | several | - | - | -
Transport of Alanine via Pat4, periplasmatic | L-alanine [periplasm] <=> L-alanine [cytosol] | several | - | - | -
L-alanine transport in via proton symport, periplasmatic | L-alanine [periplasm] + H+ [periplasm] => L-alanine [cytosol] + H+ [cytosol] | several | - | - | -
Allantoin diffusion extracellular to periplasm | Allantoin [extracellular space] <=> Allantoin [periplasm] | several | - | - | -
Allatoin transport in via proton symport, periplasmatic | Allantoin [periplasm] + H+ [periplasm] <=> Allantoin [cytosol] + H+ [cytosol] | several | - | - | -
4-Hydroxyalprazolam Glucuronide diffusion extracellular to periplasm | 4-Hydroxyalprazolam Glucuronide [extracellular space] <=> 4-Hydroxyalprazolam Glucuronide [periplasm] | several | - | - | -
Glucuronate transport in via proton symport 4-Hydroxyalprazolam Glucuronide, periplasmatic | 4-Hydroxyalprazolam Glucuronide [periplasm] + H+ [periplasm] => 4-Hydroxyalprazolam Glucuronide [cytosol] + H+ [cytosol] | several | - | - | -
beta-glucuronidase reaction product export 4-Hydroxyalprazolam, periplasmatic | 4-Hydroxyalprazolam [cytosol] => 4-Hydroxyalprazolam [periplasm] | several | - | - | -
4-Hydroxyalprazolam diffusion extracellular to periplasm | 4-Hydroxyalprazolam [extracellular space] <=> 4-Hydroxyalprazolam [periplasm] | several | - | - | -
Alpha-Hydroxyalprazolam Glucuronide diffusion extracellular to periplasm | Alpha-Hydroxyalprazolam Glucuronide [extracellular space] <=> Alpha-Hydroxyalprazolam Glucuronide [periplasm] | several | - | - | -
Glucuronate transport in via proton symport Alpha-Hydroxyalprazolam Glucuronide, periplasmatic | Alpha-Hydroxyalprazolam Glucuronide [periplasm] + H+ [periplasm] => Alpha-Hydroxyalprazolam Glucuronide [cytosol] + H+ [cytosol] | several | - | - | -
beta-glucuronidase reaction product export Alpha-Hydroxyalprazolam, periplasmatic | Alpha-Hydroxyalprazolam [cytosol] => Alpha-Hydroxyalprazolam [periplasm] | several | - | - | -
Alpha-Hydroxyalprazolam diffusion extracellular to periplasm | Alpha-Hydroxyalprazolam [extracellular space] <=> Alpha-Hydroxyalprazolam [periplasm] | several | - | - | -
Desmethylalfentanil Glucuronide (AM14 Glucuronide) diffusion extracellular to periplasm | Desmethylalfentanil Glucuronide (AM14 Glucuronide) [extracellular space] <=> Desmethylalfentanil Glucuronide (AM14 Glucuronide) [periplasm] | several | - | - | -
Glucuronate transport in via proton symport Desmethylalfentanil Glucuronide (AM14 Glucuronide), periplasmatic | Desmethylalfentanil Glucuronide (AM14 Glucuronide) [periplasm] + H+ [periplasm] => Desmethylalfentanil Glucuronide (AM14 Glucuronide) [cytosol] + H+ [cytosol] | several | - | - | -
beta-glucuronidase reaction product export Desmethylalfentanil (AM14), periplasmatic | Desmethylalfentanil (AM14) [cytosol] => Desmethylalfentanil (AM14) [periplasm] | several | - | - | -
Desmethylalfentanil (AM14) diffusion extracellular to periplasm | Desmethylalfentanil (AM14) [extracellular space] <=> Desmethylalfentanil (AM14) [periplasm] | several | - | - | -
beta-glucuronidase reaction product export AM1c (cyclosporine), periplasmatic | AM1c (cyclosporine) [cytosol] => AM1c (cyclosporine) [periplasm] | several | - | - | -
AM1c (cyclosporine) diffusion extracellular to periplasm | AM1c (cyclosporine) [extracellular space] <=> AM1c (cyclosporine) [periplasm] | several | - | - | -
AM1c-glucuronide (cyclosporine) diffusion extracellular to periplasm | AM1c-glucuronide (cyclosporine) [extracellular space] <=> AM1c-glucuronide (cyclosporine) [periplasm] | several | - | - | -
Glucuronate transport in via proton symport AM1c-glucuronide (cyclosporine), periplasmatic | AM1c-glucuronide (cyclosporine) [periplasm] + H+ [periplasm] => AM1c-glucuronide (cyclosporine) [cytosol] + H+ [cytosol] | several | - | - | -
N-(4-Hydroxyphenyl)Propanamide Glucuronide (AM5 Glucuronide) diffusion extracellular to periplasm | N-(4-Hydroxyphenyl)Propanamide Glucuronide (AM5 Glucuronide) [extracellular space] <=> N-(4-Hydroxyphenyl)Propanamide Glucuronide (AM5 Glucuronide) [periplasm] | several | - | - | -
Glucuronate transport in via proton symport N-(4-Hydroxyphenyl)Propanamide Glucuronide (AM5 Glucuronide), periplasmatic | N-(4-Hydroxyphenyl)Propanamide Glucuronide (AM5 Glucuronide) [periplasm] + H+ [periplasm] => N-(4-Hydroxyphenyl)Propanamide Glucuronide (AM5 Glucuronide) [cytosol] + H+ [cytosol] | several | - | - | -
beta-glucuronidase reaction product export N-(4-Hydroxyphenyl)Propanamide (AM5), periplasmatic | N-(4-Hydroxyphenyl)Propanamide (AM5) [cytosol] => N-(4-Hydroxyphenyl)Propanamide (AM5) [periplasm] | several | - | - | -
N-(4-Hydroxyphenyl)Propanamide (AM5) diffusion extracellular to periplasm | N-(4-Hydroxyphenyl)Propanamide (AM5) [extracellular space] <=> N-(4-Hydroxyphenyl)Propanamide (AM5) [periplasm] | several | - | - | -
Desmethylnoralfentanil Glucuronide (AM6 Glucuronide) diffusion extracellular to periplasm | Desmethylnoralfentanil Glucuronide (AM6 Glucuronide) [extracellular space] <=> Desmethylnoralfentanil Glucuronide (AM6 Glucuronide) [periplasm] | several | - | - | -
Glucuronate transport in via proton symport Desmethylnoralfentanil Glucuronide (AM6 Glucuronide), periplasmatic | Desmethylnoralfentanil Glucuronide (AM6 Glucuronide) [periplasm] + H+ [periplasm] => Desmethylnoralfentanil Glucuronide (AM6 Glucuronide) [cytosol] + H+ [cytosol] | several | - | - | -
beta-glucuronidase reaction product export Desmethylnoralfentanil (AM6), periplasmatic | Desmethylnoralfentanil (AM6) [cytosol] => Desmethylnoralfentanil (AM6) [periplasm] | several | - | - | -
Desmethylnoralfentanil (AM6) diffusion extracellular to periplasm | Desmethylnoralfentanil (AM6) [extracellular space] <=> Desmethylnoralfentanil (AM6) [periplasm] | several | - | - | -
Carboxylamiodarone Glucuronide (M19) diffusion extracellular to periplasm | Carboxylamiodarone Glucuronide (M19) [extracellular space] <=> Carboxylamiodarone Glucuronide (M19) [periplasm] | several | - | - | -
Glucuronate transport in via proton symport Carboxylamiodarone Glucuronide (M19), periplasmatic | Carboxylamiodarone Glucuronide (M19) [periplasm] + H+ [periplasm] => Carboxylamiodarone Glucuronide (M19) [cytosol] + H+ [cytosol] | several | - | - | -
beta-glucuronidase reaction product export Carboxylamiodarone (M12), periplasmatic | Carboxylamiodarone (M12) [cytosol] => Carboxylamiodarone (M12) [periplasm] | several | - | - | -
Carboxylamiodarone (M12) diffusion extracellular to periplasm | Carboxylamiodarone (M12) [extracellular space] <=> Carboxylamiodarone (M12) [periplasm] | several | - | - | -
Amiodarone Glucuronide (M16) diffusion extracellular to periplasm | Amiodarone Glucuronide (M16) [extracellular space] <=> Amiodarone Glucuronide (M16) [periplasm] | several | - | - | -
Glucuronate transport in via proton symport Amiodarone Glucuronide (M16), periplasmatic | Amiodarone Glucuronide (M16) [periplasm] + H+ [periplasm] => Amiodarone Glucuronide (M16) [cytosol] + H+ [cytosol] | several | - | - | -
beta-glucuronidase reaction product export Amiodarone, periplasmatic | Amiodarone [cytosol] => Amiodarone [periplasm] | several | - | - | -
Amiodarone diffusion extracellular to periplasm | Amiodarone [extracellular space] <=> Amiodarone [periplasm] | several | - | - | -
Amantadine M6 Glucuronide diffusion extracellular to periplasm | Amantadine M6 Glucuronide [extracellular space] <=> Amantadine M6 Glucuronide [periplasm] | several | - | - | -
Glucuronate transport in via proton symport Amantadine M6 Glucuronide, periplasmatic | Amantadine M6 Glucuronide [periplasm] + H+ [periplasm] => Amantadine M6 Glucuronide [cytosol] + H+ [cytosol] | several | - | - | -
beta-glucuronidase reaction product export Oxidation Product Of M3 M6, periplasmatic | Oxidation Product Of M3 M6 [cytosol] => Oxidation Product Of M3 M6 [periplasm] | several | - | - | -
Oxidation Product Of M3 M6 diffusion extracellular to periplasm | Oxidation Product Of M3 M6 [extracellular space] <=> Oxidation Product Of M3 M6 [periplasm] | several | - | - | -
4-Aminobenzoylglycine Glucuronide diffusion extracellular to periplasm | 4-Aminobenzoylglycine Glucuronide [extracellular space] <=> 4-Aminobenzoylglycine Glucuronide [periplasm] | several | - | - | -
Glucuronate transport in via proton symport 4-Aminobenzoylglycine Glucuronide, periplasmatic | 4-Aminobenzoylglycine Glucuronide [periplasm] + H+ [periplasm] => 4-Aminobenzoylglycine Glucuronide [cytosol] + H+ [cytosol] | several | - | - | -
beta-glucuronidase reaction product export 4-Aminobenzoylglycine, periplasmatic | 4-Aminobenzoylglycine [cytosol] => 4-Aminobenzoylglycine [periplasm] | several | - | - | -
4-Aminobenzoylglycine diffusion extracellular to periplasm | 4-Aminobenzoylglycine [extracellular space] <=> 4-Aminobenzoylglycine [periplasm] | several | - | - | -
7-Amino Nitrozepam diffusion extracellular to periplasm | 7-Amino Nitrozepam [extracellular space] <=> 7-Amino Nitrozepam [periplasm] | several | - | - | -
L-arabinose diffusion extracellular to periplasm | L-arabinose [extracellular space] <=> L-arabinose [periplasm] | several | - | - | -
L-arabinose transport via ABC system, periplasmatic | L-arabinose [periplasm] + ATP [cytosol] + H2O [cytosol] => ADP [cytosol] + L-arabinose [cytosol] + H+ [cytosol] + phosphate [cytosol] | several | 3.6.3.17 | - | -
L-arabinose transport via proton symport, periplasmatic | L-arabinose [periplasm] + H+ [periplasm] <=> L-arabinose [cytosol] + H+ [cytosol] | several | - | - | -
Arbutin diffusion extracellular to periplasm | Arbutin [extracellular space] <=> Arbutin [periplasm] | several | - | - | -
arbutin transport via PEP:Pyr PTS, periplasmatic | Arbutin [periplasm] + Phosphoenolpyruvate [cytosol] => Arbutin 6-phosphate [cytosol] + Pyruvate [cytosol] | several | - | - | -
L-arginine diffusion extracellular to periplasm | L-arginine [extracellular space] <=> L-arginine [periplasm] | several | - | - | -
Y+Lat2 Utilized Transport, periplasmatic | L-arginine [periplasm] + Ornithine [cytosol] <=> L-arginine [cytosol] + Ornithine [periplasm] | several | - | - | -
ornithine transport via ABC system, periplasmatic | ATP [cytosol] + H2O [cytosol] + Ornithine [periplasm] => ADP [cytosol] + H+ [cytosol] + Ornithine [cytosol] + phosphate [cytosol] | several | 3.6.3.21 | - | -
putrescine/ornithine antiporter, periplasmatic | Ornithine [cytosol] + Putrescine [periplasm] <=> Ornithine [periplasm] + Putrescine [cytosol] | several | - | - | -
Ornithine diffusion extracellular to periplasm | Ornithine [extracellular space] <=> Ornithine [periplasm] | several | - | - | -
putrescine excretion (cytosol to extracellular), periplasmatic | Putrescine [cytosol] => Putrescine [periplasm] | several | - | - | -
Putrescine-ABC transport, periplasmatic | ATP [cytosol] + H2O [cytosol] + Putrescine [periplasm] => ADP [cytosol] + H+ [cytosol] + phosphate [cytosol] + Putrescine [cytosol] | several | 3.6.3.31 | - | -
putrescine transport in via proton symport, periplasmatic | H+ [periplasm] + Putrescine [periplasm] => H+ [cytosol] + Putrescine [cytosol] | several | - | - | -
Putrescine diffusion extracellular to periplasm | Putrescine [extracellular space] <=> Putrescine [periplasm] | several | - | - | -
L-asparagine diffusion extracellular to periplasm | L-asparagine [extracellular space] <=> L-asparagine [periplasm] | several | - | - | -
L-asparagine reversible transport via proton symport, periplasmatic | L-asparagine [periplasm] + H+ [periplasm] <=> L-asparagine [cytosol] + H+ [cytosol] | several | - | - | -
arsenite diffusion extracellular to periplasm | arsenite [extracellular space] <=> arsenite [periplasm] | several | - | - | -
arsenite transport via diffusion, periplasmatic | arsenite [periplasm] <=> arsenite [cytosol] | several | - | - | -
arsenate diffusion extracellular to periplasm | arsenate [extracellular space] <=> arsenate [periplasm] | several | - | - | -
Arsenate transport via permease, periplasmatic | arsenate [periplasm] <=> arsenate [cytosol] | several | - | - | -
L-aspartate diffusion extracellular to periplasm | L-aspartate [extracellular space] <=> L-aspartate [periplasm] | several | - | - | -
L-aspartate transport via ABC system, periplasmatic | L-aspartate [periplasm] + ATP [cytosol] + H2O [cytosol] => ADP [cytosol] + L-aspartate [cytosol] + H+ [cytosol] + phosphate [cytosol] | several | 3.6.3.21 | - | -
Aspartate transport via proton symport (2 H) irreversible, periplasmatic | L-aspartate [periplasm] + 2 H+ [periplasm] => L-aspartate [cytosol] + 2 H+ [cytosol] | several | - | - | -
L-asparate transport via proton symport (3 H), periplasmatic | L-aspartate [periplasm] + 3 H+ [periplasm] => L-aspartate [cytosol] + 3 H+ [cytosol] | several | - | - | -
beta-glucuronidase reaction product export atorvastatin-acid, periplasmatic | atorvastatin-acid [cytosol] => atorvastatin-acid [periplasm] | several | - | - | -
atorvastatin-acid diffusion extracellular to periplasm | atorvastatin-acid [extracellular space] <=> atorvastatin-acid [periplasm] | several | - | - | -
atorvastatin-acyl-glucuronide / G2 diffusion extracellular to periplasm | atorvastatin-acyl-glucuronide / G2 [extracellular space] <=> atorvastatin-acyl-glucuronide / G2 [periplasm] | several | - | - | -
Glucuronate transport in via proton symport atorvastatin-acyl-glucuronide / G2, periplasmatic | atorvastatin-acyl-glucuronide / G2 [periplasm] + H+ [periplasm] => atorvastatin-acyl-glucuronide / G2 [cytosol] + H+ [cytosol] | several | - | - | -
atorvastatin-ether-glucuronide -G1 diffusion extracellular to periplasm | atorvastatin-ether-glucuronide -G1 [extracellular space] <=> atorvastatin-ether-glucuronide -G1 [periplasm] | several | - | - | -
Glucuronate transport in via proton symport atorvastatin-ether-glucuronide -G1, periplasmatic | atorvastatin-ether-glucuronide -G1 [periplasm] + H+ [periplasm] => atorvastatin-ether-glucuronide -G1 [cytosol] + H+ [cytosol] | several | - | - | -
atorvastatin-lactone-ether-glucuronide / G3 diffusion extracellular to periplasm | atorvastatin-lactone-ether-glucuronide / G3 [extracellular space] <=> atorvastatin-lactone-ether-glucuronide / G3 [periplasm] | several | - | - | -
Glucuronate transport in via proton symport atorvastatin-lactone-ether-glucuronide / G3, periplasmatic | atorvastatin-lactone-ether-glucuronide / G3 [periplasm] + H+ [periplasm] => atorvastatin-lactone-ether-glucuronide / G3 [cytosol] + H+ [cytosol] | several | - | - | -
beta-glucuronidase reaction product export atorvastatin-lactone, periplasmatic | atorvastatin-lactone [cytosol] => atorvastatin-lactone [periplasm] | several | - | - | -
atorvastatin-lactone diffusion extracellular to periplasm | atorvastatin-lactone [extracellular space] <=> atorvastatin-lactone [periplasm] | several | - | - | -
Bis-(P-Hydroxy-Phenyl)-Pyridyl-2-Methane Glucuronide diffusion extracellular to periplasm | Bis-(P-Hydroxy-Phenyl)-Pyridyl-2-Methane Glucuronide [extracellular space] <=> Bis-(P-Hydroxy-Phenyl)-Pyridyl-2-Methane Glucuronide [periplasm] | several | - | - | -
Glucuronate transport in via proton symport Bis-(P-Hydroxy-Phenyl)-Pyridyl-2-Methane Glucuronide, periplasmatic | Bis-(P-Hydroxy-Phenyl)-Pyridyl-2-Methane Glucuronide [periplasm] + H+ [periplasm] => Bis-(P-Hydroxy-Phenyl)-Pyridyl-2-Methane Glucuronide [cytosol] + H+ [cytosol] | several | - | - | -
beta-glucuronidase reaction product export (Bis-(P-Hydroxyphenyl)-Pyridyl-2-Methane, periplasmatic | (Bis-(P-Hydroxyphenyl)-Pyridyl-2-Methane [cytosol] => (Bis-(P-Hydroxyphenyl)-Pyridyl-2-Methane [periplasm] | several | - | - | -
(Bis-(P-Hydroxyphenyl)-Pyridyl-2-Methane diffusion extracellular to periplasm | (Bis-(P-Hydroxyphenyl)-Pyridyl-2-Methane [extracellular space] <=> (Bis-(P-Hydroxyphenyl)-Pyridyl-2-Methane [periplasm] | several | - | - | -
beta-glucuronidase reaction product export BILR 355, periplasmatic | BILR 355 [cytosol] => BILR 355 [periplasm] | several | - | - | -
BILR 355 diffusion extracellular to periplasm | BILR 355 [extracellular space] <=> BILR 355 [periplasm] | several | - | - | -
BILR M10 diffusion extracellular to periplasm | BILR M10 [extracellular space] <=> BILR M10 [periplasm] | several | - | - | -
Glucuronate transport in via proton symport BILR M10, periplasmatic | BILR M10 [periplasm] + H+ [periplasm] => BILR M10 [cytosol] + H+ [cytosol] | several | - | - | -
BILR M12 diffusion extracellular to periplasm | BILR M12 [extracellular space] <=> BILR M12 [periplasm] | several | - | - | -
Glucuronate transport in via proton symport BILR M12, periplasmatic | BILR M12 [periplasm] + H+ [periplasm] => BILR M12 [cytosol] + H+ [cytosol] | several | - | - | -
beta-glucuronidase reaction product export BILR M14, periplasmatic | BILR M14 [cytosol] => BILR M14 [periplasm] | several | - | - | -
BILR M14 diffusion extracellular to periplasm | BILR M14 [extracellular space] <=> BILR M14 [periplasm] | several | - | - | -
BILR M15 diffusion extracellular to periplasm | BILR M15 [extracellular space] <=> BILR M15 [periplasm] | several | - | - | -
Glucuronate transport in via proton symport BILR M15, periplasmatic | BILR M15 [periplasm] + H+ [periplasm] => BILR M15 [cytosol] + H+ [cytosol] | several | - | - | -
BILR M16 diffusion extracellular to periplasm | BILR M16 [extracellular space] <=> BILR M16 [periplasm] | several | - | - | -
Glucuronate transport in via proton symport BILR M16, periplasmatic | BILR M16 [periplasm] + H+ [periplasm] => BILR M16 [cytosol] + H+ [cytosol] | several | - | - | -
beta-glucuronidase reaction product export BILR M7, periplasmatic | BILR M7 [cytosol] => BILR M7 [periplasm] | several | - | - | -
BILR M7 diffusion extracellular to periplasm | BILR M7 [extracellular space] <=> BILR M7 [periplasm] | several | - | - | -
Bosentan Glucuronide diffusion extracellular to periplasm | Bosentan Glucuronide [extracellular space] <=> Bosentan Glucuronide [periplasm] | several | - | - | -
Glucuronate transport in via proton symport Bosentan Glucuronide, periplasmatic | Bosentan Glucuronide [periplasm] + H+ [periplasm] => Bosentan Glucuronide [cytosol] + H+ [cytosol] | several | - | - | -
beta-glucuronidase reaction product export Bosentan, periplasmatic | Bosentan [cytosol] => Bosentan [periplasm] | several | - | - | -
Bosentan diffusion extracellular to periplasm | Bosentan [extracellular space] <=> Bosentan [periplasm] | several | - | - | -
Biotin diffusion extracellular to periplasm | Biotin [extracellular space] <=> Biotin [periplasm] | several | - | - | -
Biotin uptake via permease (reversible), periplasmatic | Biotin [periplasm] <=> Biotin [cytosol] | several | - | - | -
butanesulfonate diffusion extracellular to periplasm | butanesulfonate [extracellular space] <=> butanesulfonate [periplasm] | several | - | - | -
butanesulfonate transport via ABC system, periplasmatic | ATP [cytosol] + butanesulfonate [periplasm] + H2O [cytosol] => ADP [cytosol] + butanesulfonate [cytosol] + H+ [cytosol] + phosphate [cytosol] | several | - | - | -
Benzamide transport via proton symport, periplasm | Benzamide [periplasm] + H+ [periplasm] <=> Benzamide [cytosol] + H+ [cytosol] | several | - | - | -
Benzoic Acid Glucuronide diffusion extracellular to periplasm | Benzoic Acid Glucuronide [extracellular space] <=> Benzoic Acid Glucuronide [periplasm] | several | - | - | -
Glucuronate transport in via proton symport Benzoic Acid Glucuronide, periplasmatic | Benzoic Acid Glucuronide [periplasm] + H+ [periplasm] => Benzoic Acid Glucuronide [cytosol] + H+ [cytosol] | several | - | - | -
beta-glucuronidase reaction product export Benzoate, periplasmatic | benzoate [cytosol] => benzoate [periplasm] | several | - | - | -
benzoate diffusion extracellular to periplasm | benzoate [extracellular space] <=> benzoate [periplasm] | several | - | - | -
chenodeoxycholate diffusion extracellular to periplasm | chenodeoxycholate [extracellular space] <=> chenodeoxycholate [periplasm] | several | - | - | -
Bile acid transport, chenodeoxycholate, periplasmatic | chenodeoxycholate [periplasm] + H+ [periplasm] <=> chenodeoxycholate [cytosol] + H+ [cytosol] | several | - | - | -
calcium(2+) diffusion extracellular to periplasm | calcium(2+) [extracellular space] <=> calcium(2+) [periplasm] | several | 3.6.3.8 | - | -
Calcium transport via proton antiport, irreversible, periplasmatic | calcium(2+) [periplasm] + H+ [cytosol] => calcium(2+) [cytosol] + H+ [periplasm] | several | - | - | -
S-carboxy ibuprofen glucuronide diffusion extracellular to periplasm | S-carboxy ibuprofen glucuronide [extracellular space] <=> S-carboxy ibuprofen glucuronide [periplasm] | several | - | - | -
Glucuronate transport in via proton symport (in),S-carboxy ibuprofen glucuronide, periplasmatic | S-carboxy ibuprofen glucuronide [periplasm] + H+ [periplasm] => S-carboxy ibuprofen glucuronide [cytosol] + H+ [cytosol] | several | - | - | -
beta-glucuronidase reaction product export,S-carboxy ibuprofen, periplasmatic | S-carboxy ibuprofen [cytosol] => S-carboxy ibuprofen [periplasm] | several | - | - | -
S-carboxy ibuprofen diffusion extracellular to periplasm | S-carboxy ibuprofen [extracellular space] <=> S-carboxy ibuprofen [periplasm] | several | - | - | -
Cob(I)alamin diffusion extracellular to periplasm | Cob(I)alamin [extracellular space] <=> Cob(I)alamin [periplasm] | several | - | - | -
Cob(1)alamin transport via ABC system, periplasmatic | ATP [cytosol] + Cob(I)alamin [periplasm] + H2O [cytosol] => ADP [cytosol] + Cob(I)alamin [cytosol] + H+ [cytosol] + phosphate [cytosol] | several | 3.6.3.33 | - | -
Cobalamin secretion, periplasmatic | Cob(I)alamin [cytosol] => Cob(I)alamin [periplasm] | several | - | - | -
Cob(II)alamin diffusion extracellular to periplasm | Cob(II)alamin [extracellular space] <=> Cob(II)alamin [periplasm] | several | - | - | -
Cob(II)alamin transport via ABC system, periplasmatic | ATP [cytosol] + Cob(II)alamin [periplasm] + H2O [cytosol] => ADP [cytosol] + Cob(II)alamin [cytosol] + H+ [cytosol] + phosphate [cytosol] | several | - | - | -
Carbamazepine Glucuronide diffusion extracellular to periplasm | Carbamazepine Glucuronide [extracellular space] <=> Carbamazepine Glucuronide [periplasm] | several | - | - | -
Glucuronate transport in via proton symport Carbamazepine Glucuronide, periplasmatic | Carbamazepine Glucuronide [periplasm] + H+ [periplasm] => Carbamazepine Glucuronide [cytosol] + H+ [cytosol] | several | - | - | -
beta-glucuronidase reaction product export Carbamazepine, periplasmatic | Carbamazepine [cytosol] => Carbamazepine [periplasm] | several | - | - | -
Carbamazepine diffusion extracellular to periplasm | Carbamazepine [extracellular space] <=> Carbamazepine [periplasm] | several | - | - | -
cadmium transport out via ABC system, periplasmatic | ATP [cytosol] + Cadmium [cytosol] + H2O [cytosol] => ADP [cytosol] + Cadmium [periplasm] + H+ [cytosol] + phosphate [cytosol] | several | - | - | -
Cadmium diffusion extracellular to periplasm | Cadmium [extracellular space] <=> Cadmium [periplasm] | several | - | - | -
CD6168 Glucuronide diffusion extracellular to periplasm | CD6168 Glucuronide [extracellular space] <=> CD6168 Glucuronide [periplasm] | several | - | - | -
Glucuronate transport in via proton symport CD6168 Glucuronide, periplasmatic | CD6168 Glucuronide [periplasm] + H+ [periplasm] => CD6168 Glucuronide [cytosol] + H+ [cytosol] | several | - | - | -
beta-glucuronidase reaction product export CD6168, periplasmatic | CD6168 [cytosol] => CD6168 [periplasm] | several | - | - | -
CD6168 diffusion extracellular to periplasm | CD6168 [extracellular space] <=> CD6168 [periplasm] | several | - | - | -
cellobiose diffusion extracellular to periplasm | cellobiose [extracellular space] <=> cellobiose [periplasm] | several | - | - | -
cellobiose transport via PEPPyr PTS, periplasmatic | cellobiose [periplasm] + Phosphoenolpyruvate [cytosol] => 6-Phospho-beta-D-glucosyl-(1,4)-D-glucose [cytosol] + Pyruvate [cytosol] | several | - | - | -
L-cysteinylglycine diffusion extracellular to periplasm | L-cysteinylglycine [extracellular space] <=> L-cysteinylglycine [periplasm] | several | - | - | -
L-cysteinylglycine transport via ABC system, periplasmatic | ATP [cytosol] + L-cysteinylglycine [periplasm] + H2O [cytosol] => ADP [cytosol] + L-cysteinylglycine [cytosol] + H+ [cytosol] + phosphate [cytosol] | several | - | - | -
Chloramphenicol 3-Glucuronide diffusion extracellular to periplasm | Chloramphenicol 3-Glucuronide [extracellular space] <=> Chloramphenicol 3-Glucuronide [periplasm] | several | - | - | -
Glucuronate transport in via proton symport Chloramphenicol 3-Glucuronide, periplasmatic | Chloramphenicol 3-Glucuronide [periplasm] + H+ [periplasm] => Chloramphenicol 3-Glucuronide [cytosol] + H+ [cytosol] | several | - | - | -
beta-glucuronidase reaction product export Chloramphenicol, periplasmatic | Chloramphenicol [cytosol] => Chloramphenicol [periplasm] | several | - | - | -
Chloramphenicol diffusion extracellular to periplasm | Chloramphenicol [extracellular space] <=> Chloramphenicol [periplasm] | several | - | - | -
Cholate diffusion extracellular to periplasm | Cholate [extracellular space] <=> Cholate [periplasm] | several | - | - | -
Bile acid transport, cholate, periplasmatic | Cholate [periplasm] + H+ [periplasm] <=> Cholate [cytosol] + H+ [cytosol] | several | - | - | -
Choline diffusion extracellular to periplasm | Choline [extracellular space] <=> Choline [periplasm] | several | - | - | -
choline transport via proton symport, reversible, periplasmatic | Choline [periplasm] + H+ [periplasm] <=> Choline [cytosol] + H+ [cytosol] | several | - | - | -
Citrate diffusion extracellular to periplasm | Citrate [extracellular space] <=> Citrate [periplasm] | several | - | - | -
Citrate transport via succinate antiport, periplasmatic | Citrate [periplasm] + Succinate [cytosol] <=> Citrate [cytosol] + Succinate [periplasm] | several | - | - | -
succinate transport via proton symport (2 H), periplasmatic | 2 H+ [periplasm] + Succinate [periplasm] => 2 H+ [cytosol] + Succinate [cytosol] | several | - | - | -
Succinate transport via diffusion, periplasmatic | Succinate [cytosol] <=> Succinate [periplasm] | several | - | - | -
Succintate transport via proton symport (3 H), periplasmatic | 3 H+ [periplasm] + Succinate [periplasm] => 3 H+ [cytosol] + Succinate [cytosol] | several | - | - | -
Succinate diffusion extracellular to periplasm | Succinate [extracellular space] <=> Succinate [periplasm] | several | - | - | -
iron (III) dicitrate transport via ABC system, periplasmatic | ATP [cytosol] + 2 Citrate [periplasm] + Fe3+ [periplasm] + H2O [cytosol] => ADP [cytosol] + 2 Citrate [cytosol] + Fe3+ [cytosol] + H+ [cytosol] + phosphate [cytosol] | several | - | - | -
Carboxycelecoxib Glucuronide diffusion extracellular to periplasm | Carboxycelecoxib Glucuronide [extracellular space] <=> Carboxycelecoxib Glucuronide [periplasm] | several | - | - | -
Glucuronate transport in via proton symport Carboxycelecoxib Glucuronide, periplasmatic | Carboxycelecoxib Glucuronide [periplasm] + H+ [periplasm] => Carboxycelecoxib Glucuronide [cytosol] + H+ [cytosol] | several | - | - | -
beta-glucuronidase reaction product export Carboxycelecoxib, periplasmatic | Carboxycelecoxib [cytosol] => Carboxycelecoxib [periplasm] | several | - | - | -
Carboxycelecoxib diffusion extracellular to periplasm | Carboxycelecoxib [extracellular space] <=> Carboxycelecoxib [periplasm] | several | - | - | -
Celecoxib Glucuronide diffusion extracellular to periplasm | Celecoxib Glucuronide [extracellular space] <=> Celecoxib Glucuronide [periplasm] | several | - | - | -
Glucuronate transport in via proton symport Celecoxib Glucuronide, periplasmatic | Celecoxib Glucuronide [periplasm] + H+ [periplasm] => Celecoxib Glucuronide [cytosol] + H+ [cytosol] | several | - | - | -
beta-glucuronidase reaction product export Celecoxib, periplasmatic | Celecoxib [cytosol] => Celecoxib [periplasm] | several | - | - | -
Celecoxib diffusion extracellular to periplasm | Celecoxib [extracellular space] <=> Celecoxib [periplasm] | several | - | - | -
beta-glucuronidase reaction product export Clopidogrel Carboxylic Acid, periplasmatic | Clopidogrel Carboxylic Acid [cytosol] => Clopidogrel Carboxylic Acid [periplasm] | several | - | - | -
Clopidogrel Carboxylic Acid diffusion extracellular to periplasm | Clopidogrel Carboxylic Acid [extracellular space] <=> Clopidogrel Carboxylic Acid [periplasm] | several | - | - | -
Clopidogrel Acyl-Beta-D-Glucuronide diffusion extracellular to periplasm | Clopidogrel Acyl-Beta-D-Glucuronide [extracellular space] <=> Clopidogrel Acyl-Beta-D-Glucuronide [periplasm] | several | - | - | -
Glucuronate transport in via proton symport Clopidogrel Acyl-Beta-D-Glucuronide, periplasmatic | Clopidogrel Acyl-Beta-D-Glucuronide [periplasm] + H+ [periplasm] => Clopidogrel Acyl-Beta-D-Glucuronide [cytosol] + H+ [cytosol] | several | - | - | -
Chloride diffusion extracellular to periplasm | Chloride [extracellular space] <=> Chloride [periplasm] | several | - | - | -
Major Facilitator(MFS) TCDB:2.A.1.14.6, periplasmatic | Chloride [periplasm] <=> Chloride [cytosol] | several | - | - | -
carbon dioxide diffusion extracellular to periplasm | CO2 [extracellular space] <=> CO2 [periplasm] | several | - | - | -
CO2 Transporter via Diffusion, periplasmatic | CO2 [periplasm] <=> CO2 [cytosol] | several | - | - | -
Co2+ diffusion extracellular to periplasm | Co2+ [extracellular space] <=> Co2+ [periplasm] | several | - | - | -
cobalt transport in/out via permease (no H+), periplasmatic | Co2+ [cytosol] <=> Co2+ [periplasm] | several | - | - | -
L-Carnitine diffusion extracellular to periplasm | L-Carnitine [extracellular space] <=> L-Carnitine [periplasm] | several | - | - | -
Carnitine/butyrobetaine antiporter, periplasmatic | L-Carnitine [periplasm] + gamma-butyrobetaine [cytosol] <=> L-Carnitine [cytosol] + gamma-butyrobetaine [periplasm] | several | - | - | -
gamma-butyrobetaine diffusion extracellular to periplasm | gamma-butyrobetaine [extracellular space] <=> gamma-butyrobetaine [periplasm] | several | - | - | -
beta-glucuronidase reaction product export cerivastatin-M1, periplasmatic | cerivastatin-M1 [cytosol] => cerivastatin-M1 [periplasm] | several | - | - | -
cerivastatin-M1 diffusion extracellular to periplasm | cerivastatin-M1 [extracellular space] <=> cerivastatin-M1 [periplasm] | several | - | - | -
beta-glucuronidase reaction product export cerivastatin-M23, periplasmatic | cerivastatin-M23 [cytosol] => cerivastatin-M23 [periplasm] | several | - | - | -
cerivastatin-M23 diffusion extracellular to periplasm | cerivastatin-M23 [extracellular space] <=> cerivastatin-M23 [periplasm] | several | - | - | -
cytosine diffusion extracellular to periplasm | cytosine [extracellular space] <=> cytosine [periplasm] | several | - | - | -
cytosine transport in via proton symport, periplasmatic | cytosine [periplasm] + H+ [periplasm] => cytosine [cytosol] + H+ [cytosol] | several | - | - | -
crotonobetaine diffusion extracellular to periplasm | crotonobetaine [extracellular space] <=> crotonobetaine [periplasm] | several | - | - | -
Crotonobetaine transport, periplasmatic | crotonobetaine [cytosol] => crotonobetaine [periplasm] | several | - | - | -
Cu2+ diffusion extracellular to periplasm | Cu2+ [extracellular space] <=> Cu2+ [periplasm] | several | - | - | -
Copper transport via ABC system, periplasmatic | ATP [cytosol] + Cu2+ [periplasm] + H2O [cytosol] => ADP [cytosol] + Cu2+ [cytosol] + H+ [cytosol] + phosphate [cytosol] | several | - | - | -
Copper export via ATPase, periplasmatic | ATP [cytosol] + Cu2+ [cytosol] + H2O [cytosol] => ADP [cytosol] + Cu2+ [periplasm] + H+ [cytosol] + phosphate [cytosol] | several | - | - | -
cerivastatin-M1-glucuronide diffusion extracellular to periplasm | cerivastatin-M1-glucuronide [extracellular space] <=> cerivastatin-M1-glucuronide [periplasm] | several | - | - | -

Subsystem: Transport, periplasmatic